A KEGG organism pathway
Organism: Altererythrobacter epoxidivorans (Prokaryotes > Bacteria > Alphaproteobacteria > Altererythrobacter)
Derived from the reference map by orthology, which does not show that the pathway is active here.

## Reaction sequence 1
1. Acetyl-[acyl-carrier protein] + Malonyl-[acyl-carrier protein] => Acetoacetyl-[acp]. Acetyl-[acyl-carrier protein] + Malonyl-[acyl-carrier protein] <=> Acetoacetyl-[acp] + CO2 + Acyl-carrier protein (R04355, EC 2.3.1.179). Catalysed by 3-oxoacyl-[acyl-carrier-protein] synthase II: AMC99_00726.
2. Acetoacetyl-[acp] => (3R)-3-Hydroxybutanoyl-[acyl-carrier protein]. (3R)-3-Hydroxybutanoyl-[acyl-carrier protein] + NADP+ <=> Acetoacetyl-[acp] + NADPH + H+ (R04533, EC 1.1.1.100). Catalysed by 3-oxoacyl-[acyl-carrier protein] reductase: AMC99_01356, AMC99_01384, AMC99_01395, AMC99_01717, AMC99_02096.
3. (3R)-3-Hydroxybutanoyl-[acyl-carrier protein] => But-2-enoyl-[acyl-carrier protein]. (3R)-3-Hydroxybutanoyl-[acyl-carrier protein] <=> But-2-enoyl-[acyl-carrier protein] + H2O (R04428, EC 4.2.1.59). Catalysed by 3-hydroxyacyl-[acyl-carrier-protein] dehydratase: AMC99_00694.
4. But-2-enoyl-[acyl-carrier protein] => Butyryl-[acp]. Butyryl-[acp] + NAD+ <=> But-2-enoyl-[acyl-carrier protein] + NADH + H+ (R04429, EC 1.3.1.9). Catalysed by enoyl-[acyl-carrier protein] reductase I: AMC99_02619; enoyl-[acyl-carrier protein] reductase II: AMC99_00013. Alternatively: Butyryl-[acp] + NADP+ <=> But-2-enoyl-[acyl-carrier protein] + NADPH + H+ (R04430, EC 1.3.1.10). Catalysed by enoyl-[acyl-carrier protein] reductase I: AMC99_02619.
5. Butyryl-[acp] + Malonyl-[acyl-carrier protein] => 3-Oxohexanoyl-[acp]. Butyryl-[acp] + Malonyl-[acyl-carrier protein] <=> 3-Oxohexanoyl-[acp] + CO2 + Acyl-carrier protein (R04952, EC 2.3.1.179). Catalysed by 3-oxoacyl-[acyl-carrier-protein] synthase II: AMC99_00726.
6. 3-Oxohexanoyl-[acp] => (3R)-3-Hydroxyhexanoyl-[acyl-carrier protein]. (3R)-3-Hydroxyhexanoyl-[acyl-carrier protein] + NADP+ <=> 3-Oxohexanoyl-[acp] + NADPH + H+ (R04953, EC 1.1.1.100). Catalysed by 3-oxoacyl-[acyl-carrier protein] reductase: AMC99_01356, AMC99_01384, AMC99_01395, AMC99_01717, AMC99_02096.
7. (3R)-3-Hydroxyhexanoyl-[acyl-carrier protein] => trans-Hex-2-enoyl-[acp]. (3R)-3-Hydroxyhexanoyl-[acyl-carrier protein] <=> trans-Hex-2-enoyl-[acp] + H2O (R04954, EC 4.2.1.59). Catalysed by 3-hydroxyacyl-[acyl-carrier-protein] dehydratase: AMC99_00694.
8. trans-Hex-2-enoyl-[acp] => Hexanoyl-[acp]. Hexanoyl-[acp] + NAD+ <=> trans-Hex-2-enoyl-[acp] + NADH + H+ (R04955, EC 1.3.1.9). Catalysed by enoyl-[acyl-carrier protein] reductase I: AMC99_02619; enoyl-[acyl-carrier protein] reductase II: AMC99_00013. Alternatively: Hexanoyl-[acp] + NADP+ <=> trans-Hex-2-enoyl-[acp] + NADPH + H+ (R04956, EC 1.3.1.10). Catalysed by enoyl-[acyl-carrier protein] reductase I: AMC99_02619.
9. Hexanoyl-[acp] + Malonyl-[acyl-carrier protein] => 3-Oxooctanoyl-[acp]. Hexanoyl-[acp] + Malonyl-[acyl-carrier protein] <=> 3-Oxooctanoyl-[acp] + CO2 + Acyl-carrier protein (R04957, EC 2.3.1.179). Catalysed by 3-oxoacyl-[acyl-carrier-protein] synthase II: AMC99_00726.
10. 3-Oxooctanoyl-[acp] => (3R)-3-Hydroxyoctanoyl-[acyl-carrier protein]. (3R)-3-Hydroxyoctanoyl-[acyl-carrier protein] + NADP+ <=> 3-Oxooctanoyl-[acp] + NADPH + H+ (R04536, EC 1.1.1.100). Catalysed by 3-oxoacyl-[acyl-carrier protein] reductase: AMC99_01356, AMC99_01384, AMC99_01395, AMC99_01717, AMC99_02096.
11. (3R)-3-Hydroxyoctanoyl-[acyl-carrier protein] => trans-Oct-2-enoyl-[acp]. (3R)-3-Hydroxyoctanoyl-[acyl-carrier protein] <=> trans-Oct-2-enoyl-[acp] + H2O (R04537, EC 4.2.1.59). Catalysed by 3-hydroxyacyl-[acyl-carrier-protein] dehydratase: AMC99_00694.
12. trans-Oct-2-enoyl-[acp] => Octanoyl-[acp]. Octanoyl-[acp] + NAD+ <=> trans-Oct-2-enoyl-[acp] + NADH + H+ (R04958, EC 1.3.1.9). Catalysed by enoyl-[acyl-carrier protein] reductase I: AMC99_02619; enoyl-[acyl-carrier protein] reductase II: AMC99_00013. Alternatively: Octanoyl-[acp] + NADP+ <=> trans-Oct-2-enoyl-[acp] + NADPH + H+ (R04959, EC 1.3.1.10). Catalysed by enoyl-[acyl-carrier protein] reductase I: AMC99_02619.
13. Octanoyl-[acp] + Malonyl-[acyl-carrier protein] => 3-Oxodecanoyl-[acp]. Octanoyl-[acp] + Malonyl-[acyl-carrier protein] <=> 3-Oxodecanoyl-[acp] + CO2 + Acyl-carrier protein (R04960, EC 2.3.1.179). Catalysed by 3-oxoacyl-[acyl-carrier-protein] synthase II: AMC99_00726.
14. 3-Oxodecanoyl-[acp] => (3R)-3-Hydroxydecanoyl-[acyl-carrier protein]. (3R)-3-Hydroxydecanoyl-[acyl-carrier protein] + NADP+ <=> 3-Oxodecanoyl-[acp] + NADPH (R04534, EC 1.1.1.100). Catalysed by 3-oxoacyl-[acyl-carrier protein] reductase: AMC99_01356, AMC99_01384, AMC99_01395, AMC99_01717, AMC99_02096.
15. (3R)-3-Hydroxydecanoyl-[acyl-carrier protein] => trans-Dec-2-enoyl-[acp]. (3R)-3-Hydroxydecanoyl-[acyl-carrier protein] <=> trans-Dec-2-enoyl-[acp] + H2O (R04535, EC 4.2.1.59). Catalysed by 3-hydroxyacyl-[acyl-carrier-protein] dehydratase: AMC99_00694.
16. trans-Dec-2-enoyl-[acp] => Decanoyl-[acp]. Decanoyl-[acp] + NAD+ <=> trans-Dec-2-enoyl-[acp] + NADH + H+ (R04961, EC 1.3.1.9). Catalysed by enoyl-[acyl-carrier protein] reductase I: AMC99_02619; enoyl-[acyl-carrier protein] reductase II: AMC99_00013. Alternatively: Decanoyl-[acp] + NADP+ <=> trans-Dec-2-enoyl-[acp] + NADPH + H+ (R04962, EC 1.3.1.10). Catalysed by enoyl-[acyl-carrier protein] reductase I: AMC99_02619.
17. Decanoyl-[acp] + Malonyl-[acyl-carrier protein] => 3-Oxododecanoyl-[acp]. Decanoyl-[acp] + Malonyl-[acyl-carrier protein] <=> 3-Oxododecanoyl-[acp] + CO2 + Acyl-carrier protein (R04963, EC 2.3.1.179). Catalysed by 3-oxoacyl-[acyl-carrier-protein] synthase II: AMC99_00726.
18. 3-Oxododecanoyl-[acp] => (3R)-3-Hydroxydodecanoyl-[acyl-carrier protein]. (3R)-3-Hydroxydodecanoyl-[acyl-carrier protein] + NADP+ <=> 3-Oxododecanoyl-[acp] + NADPH + H+ (R04964, EC 1.1.1.100). Catalysed by 3-oxoacyl-[acyl-carrier protein] reductase: AMC99_01356, AMC99_01384, AMC99_01395, AMC99_01717, AMC99_02096.
19. (3R)-3-Hydroxydodecanoyl-[acyl-carrier protein] => trans-Dodec-2-enoyl-[acp]. (3R)-3-Hydroxydodecanoyl-[acyl-carrier protein] <=> trans-Dodec-2-enoyl-[acp] + H2O (R04965, EC 4.2.1.59). Catalysed by 3-hydroxyacyl-[acyl-carrier-protein] dehydratase: AMC99_00694.
20. trans-Dodec-2-enoyl-[acp] => Dodecanoyl-[acyl-carrier protein]. Dodecanoyl-[acyl-carrier protein] + NAD+ <=> trans-Dodec-2-enoyl-[acp] + NADH + H+ (R04724, EC 1.3.1.9). Catalysed by enoyl-[acyl-carrier protein] reductase I: AMC99_02619; enoyl-[acyl-carrier protein] reductase II: AMC99_00013. Alternatively: Dodecanoyl-[acyl-carrier protein] + NADP+ <=> trans-Dodec-2-enoyl-[acp] + NADPH + H+ (R04725, EC 1.3.1.10). Catalysed by enoyl-[acyl-carrier protein] reductase I: AMC99_02619.
21. Dodecanoyl-[acyl-carrier protein] + Malonyl-[acyl-carrier protein] => 3-Oxotetradecanoyl-[acp]. Dodecanoyl-[acyl-carrier protein] + Malonyl-[acyl-carrier protein] <=> 3-Oxotetradecanoyl-[acp] + CO2 + Acyl-carrier protein (R04726, EC 2.3.1.179). Catalysed by 3-oxoacyl-[acyl-carrier-protein] synthase II: AMC99_00726.
22. 3-Oxotetradecanoyl-[acp] => (3R)-3-Hydroxytetradecanoyl-[acyl-carrier protein]. (3R)-3-Hydroxytetradecanoyl-[acyl-carrier protein] + NADP+ <=> 3-Oxotetradecanoyl-[acp] + NADPH + H+ (R04566, EC 1.1.1.100). Catalysed by 3-oxoacyl-[acyl-carrier protein] reductase: AMC99_01356, AMC99_01384, AMC99_01395, AMC99_01717, AMC99_02096.
23. (3R)-3-Hydroxytetradecanoyl-[acyl-carrier protein] => trans-Tetradec-2-enoyl-[acp]. (3R)-3-Hydroxytetradecanoyl-[acyl-carrier protein] <=> trans-Tetradec-2-enoyl-[acp] + H2O (R04568, EC 4.2.1.59). Catalysed by 3-hydroxyacyl-[acyl-carrier-protein] dehydratase: AMC99_00694.
24. trans-Tetradec-2-enoyl-[acp] => Tetradecanoyl-[acp]. Tetradecanoyl-[acp] + NAD+ <=> trans-Tetradec-2-enoyl-[acp] + NADH + H+ (R04966, EC 1.3.1.9). Catalysed by enoyl-[acyl-carrier protein] reductase I: AMC99_02619; enoyl-[acyl-carrier protein] reductase II: AMC99_00013. Alternatively: Tetradecanoyl-[acp] + NADP+ <=> trans-Tetradec-2-enoyl-[acp] + NADPH + H+ (R04967, EC 1.3.1.10). Catalysed by enoyl-[acyl-carrier protein] reductase I: AMC99_02619.
25. Tetradecanoyl-[acp] + Malonyl-[acyl-carrier protein] => 3-Oxohexadecanoyl-[acp]. Tetradecanoyl-[acp] + Malonyl-[acyl-carrier protein] <=> 3-Oxohexadecanoyl-[acp] + CO2 + Acyl-carrier protein (R04968, EC 2.3.1.179). Catalysed by 3-oxoacyl-[acyl-carrier-protein] synthase II: AMC99_00726.
26. 3-Oxohexadecanoyl-[acp] => (3R)-3-Hydroxypalmitoyl-[acyl-carrier protein]. (3R)-3-Hydroxypalmitoyl-[acyl-carrier protein] + NADP+ <=> 3-Oxohexadecanoyl-[acp] + NADPH + H+ (R04543, EC 1.1.1.100). Catalysed by 3-oxoacyl-[acyl-carrier protein] reductase: AMC99_01356, AMC99_01384, AMC99_01395, AMC99_01717, AMC99_02096.
27. (3R)-3-Hydroxypalmitoyl-[acyl-carrier protein] => trans-Hexadec-2-enoyl-[acp]. (3R)-3-Hydroxypalmitoyl-[acyl-carrier protein] <=> trans-Hexadec-2-enoyl-[acp] + H2O (R04544, EC 4.2.1.59). Catalysed by 3-hydroxyacyl-[acyl-carrier-protein] dehydratase: AMC99_00694.
28. trans-Hexadec-2-enoyl-[acp] => Hexadecanoyl-[acp]. Hexadecanoyl-[acp] + NAD+ <=> trans-Hexadec-2-enoyl-[acp] + NADH + H+ (R04969, EC 1.3.1.9). Catalysed by enoyl-[acyl-carrier protein] reductase I: AMC99_02619; enoyl-[acyl-carrier protein] reductase II: AMC99_00013. Alternatively: Hexadecanoyl-[acp] + NADP+ <=> trans-Hexadec-2-enoyl-[acp] + NADPH + H+ (R04970, EC 1.3.1.10). Catalysed by enoyl-[acyl-carrier protein] reductase I: AMC99_02619.

## Reaction sequence 2
1. Palmitoyl-CoA => trans-Hexadec-2-enoyl-CoA. Palmitoyl-CoA + FAD <=> trans-Hexadec-2-enoyl-CoA + FADH2 (R01279, EC 1.3.8.7, 1.3.8.8). Catalysed by acyl-CoA dehydrogenase: AMC99_00142, AMC99_00154, AMC99_00422, AMC99_00485, AMC99_00504, AMC99_01212, AMC99_01718, AMC99_01941, AMC99_02095; long-chain-acyl-CoA dehydrogenase: AMC99_02177.
2. trans-Hexadec-2-enoyl-CoA <=> (S)-3-Hydroxyhexadecanoyl-CoA. (S)-3-Hydroxyhexadecanoyl-CoA <=> trans-Hexadec-2-enoyl-CoA + H2O (R04738, EC 4.2.1.17). Catalysed by enoyl-CoA hydratase: AMC99_00342; enoyl-CoA hydratase: AMC99_00749.
3. (S)-3-Hydroxyhexadecanoyl-CoA <=> 3-Oxopalmitoyl-CoA. (S)-3-Hydroxyhexadecanoyl-CoA + NAD+ <=> 3-Oxopalmitoyl-CoA + NADH + H+ (R04737, EC 1.1.1.35). Catalysed by 3-hydroxyacyl-CoA dehydrogenase: AMC99_00476.
4. 3-Oxopalmitoyl-CoA <=> Tetradecanoyl-CoA + Acetyl-CoA. Tetradecanoyl-CoA + Acetyl-CoA <=> CoA + 3-Oxopalmitoyl-CoA (R03991, EC 2.3.1.16). Catalysed by acetyl-CoA acyltransferase: AMC99_00478, AMC99_01936, AMC99_02372.
5. Tetradecanoyl-CoA => trans-Tetradec-2-enoyl-CoA. Tetradecanoyl-CoA + FAD <=> trans-Tetradec-2-enoyl-CoA + FADH2 (R03990, EC 1.3.8.7, 1.3.8.8). Catalysed by acyl-CoA dehydrogenase: AMC99_00142, AMC99_00154, AMC99_00422, AMC99_00485, AMC99_00504, AMC99_01212, AMC99_01718, AMC99_01941, AMC99_02095; long-chain-acyl-CoA dehydrogenase: AMC99_02177.
6. trans-Tetradec-2-enoyl-CoA <=> (S)-3-Hydroxytetradecanoyl-CoA. (S)-3-Hydroxytetradecanoyl-CoA <=> trans-Tetradec-2-enoyl-CoA + H2O (R04740, EC 4.2.1.17). Catalysed by enoyl-CoA hydratase: AMC99_00342; enoyl-CoA hydratase: AMC99_00749.
7. (S)-3-Hydroxytetradecanoyl-CoA <=> 3-Oxotetradecanoyl-CoA. (S)-3-Hydroxytetradecanoyl-CoA + NAD+ <=> 3-Oxotetradecanoyl-CoA + NADH (R04739, EC 1.1.1.35). Catalysed by 3-hydroxyacyl-CoA dehydrogenase: AMC99_00476.
8. 3-Oxotetradecanoyl-CoA <=> Lauroyl-CoA + Acetyl-CoA. Lauroyl-CoA + Acetyl-CoA <=> CoA + 3-Oxotetradecanoyl-CoA (R03858, EC 2.3.1.16). Catalysed by acetyl-CoA acyltransferase: AMC99_00478, AMC99_01936, AMC99_02372.
9. Lauroyl-CoA => 2-trans-Dodecenoyl-CoA. Lauroyl-CoA + FAD <=> 2-trans-Dodecenoyl-CoA + FADH2 (R03857, EC 1.3.8.7, 1.3.8.8). Catalysed by acyl-CoA dehydrogenase: AMC99_00142, AMC99_00154, AMC99_00422, AMC99_00485, AMC99_00504, AMC99_01212, AMC99_01718, AMC99_01941, AMC99_02095; long-chain-acyl-CoA dehydrogenase: AMC99_02177.
10. 2-trans-Dodecenoyl-CoA <=> (S)-3-Hydroxydodecanoyl-CoA. (S)-3-Hydroxydodecanoyl-CoA <=> 2-trans-Dodecenoyl-CoA + H2O (R04170, EC 4.2.1.17). Catalysed by enoyl-CoA hydratase: AMC99_00342; enoyl-CoA hydratase: AMC99_00749.
11. (S)-3-Hydroxydodecanoyl-CoA <=> 3-Oxododecanoyl-CoA. (S)-3-Hydroxydodecanoyl-CoA + NAD+ <=> 3-Oxododecanoyl-CoA + NADH + H+ (R04741, EC 1.1.1.35). Catalysed by 3-hydroxyacyl-CoA dehydrogenase: AMC99_00476.
12. 3-Oxododecanoyl-CoA <=> Decanoyl-CoA + Acetyl-CoA. Decanoyl-CoA + Acetyl-CoA <=> CoA + 3-Oxododecanoyl-CoA (R04742, EC 2.3.1.16). Catalysed by acetyl-CoA acyltransferase: AMC99_00478, AMC99_01936, AMC99_02372.
13. Decanoyl-CoA => trans-Dec-2-enoyl-CoA. Decanoyl-CoA + FAD <=> trans-Dec-2-enoyl-CoA + FADH2 (R04754, EC 1.3.8.7, 1.3.8.8). Catalysed by acyl-CoA dehydrogenase: AMC99_00142, AMC99_00154, AMC99_00422, AMC99_00485, AMC99_00504, AMC99_01212, AMC99_01718, AMC99_01941, AMC99_02095; long-chain-acyl-CoA dehydrogenase: AMC99_02177.
14. trans-Dec-2-enoyl-CoA <=> (S)-Hydroxydecanoyl-CoA. (S)-Hydroxydecanoyl-CoA <=> trans-Dec-2-enoyl-CoA + H2O (R04744, EC 4.2.1.17). Catalysed by enoyl-CoA hydratase: AMC99_00342; enoyl-CoA hydratase: AMC99_00749.
15. (S)-Hydroxydecanoyl-CoA <=> 3-Oxodecanoyl-CoA. (S)-Hydroxydecanoyl-CoA + NAD+ <=> 3-Oxodecanoyl-CoA + NADH + H+ (R04743, EC 1.1.1.35). Catalysed by 3-hydroxyacyl-CoA dehydrogenase: AMC99_00476.
16. 3-Oxodecanoyl-CoA <=> Octanoyl-CoA + Acetyl-CoA. Octanoyl-CoA + Acetyl-CoA <=> CoA + 3-Oxodecanoyl-CoA (R03778, EC 2.3.1.16). Catalysed by acetyl-CoA acyltransferase: AMC99_00478, AMC99_01936, AMC99_02372.
17. Octanoyl-CoA => trans-Oct-2-enoyl-CoA. Octanoyl-CoA + FAD <=> trans-Oct-2-enoyl-CoA + FADH2 (R03777, EC 1.3.8.7, 1.3.8.8). Catalysed by acyl-CoA dehydrogenase: AMC99_00142, AMC99_00154, AMC99_00422, AMC99_00485, AMC99_00504, AMC99_01212, AMC99_01718, AMC99_01941, AMC99_02095; long-chain-acyl-CoA dehydrogenase: AMC99_02177.
18. trans-Oct-2-enoyl-CoA <=> (S)-3-Hydroxyoctanoyl-CoA. (S)-3-Hydroxyoctanoyl-CoA <=> trans-Oct-2-enoyl-CoA + H2O (R04746, EC 4.2.1.17). Catalysed by enoyl-CoA hydratase: AMC99_00342; enoyl-CoA hydratase: AMC99_00749.
19. (S)-3-Hydroxyoctanoyl-CoA <=> 3-Oxooctanoyl-CoA. (S)-3-Hydroxyoctanoyl-CoA + NAD+ <=> 3-Oxooctanoyl-CoA + NADH + H+ (R04745, EC 1.1.1.35). Catalysed by 3-hydroxyacyl-CoA dehydrogenase: AMC99_00476.
20. 3-Oxooctanoyl-CoA <=> Hexanoyl-CoA + Acetyl-CoA. Hexanoyl-CoA + Acetyl-CoA <=> CoA + 3-Oxooctanoyl-CoA (R04747, EC 2.3.1.16). Catalysed by acetyl-CoA acyltransferase: AMC99_00478, AMC99_01936, AMC99_02372.
21. Hexanoyl-CoA => trans-Hex-2-enoyl-CoA. Hexanoyl-CoA + FAD <=> trans-Hex-2-enoyl-CoA + FADH2 (R04751, EC 1.3.8.7, 1.3.8.8). Catalysed by acyl-CoA dehydrogenase: AMC99_00142, AMC99_00154, AMC99_00422, AMC99_00485, AMC99_00504, AMC99_01212, AMC99_01718, AMC99_01941, AMC99_02095; long-chain-acyl-CoA dehydrogenase: AMC99_02177.
22. trans-Hex-2-enoyl-CoA <=> (S)-Hydroxyhexanoyl-CoA. (S)-Hydroxyhexanoyl-CoA <=> trans-Hex-2-enoyl-CoA + H2O (R04749, EC 4.2.1.17). Catalysed by enoyl-CoA hydratase: AMC99_00342.
23. (S)-Hydroxyhexanoyl-CoA <=> 3-Oxohexanoyl-CoA. (S)-Hydroxyhexanoyl-CoA + NAD+ <=> 3-Oxohexanoyl-CoA + NADH + H+ (R04748, EC 1.1.1.35). Catalysed by 3-hydroxyacyl-CoA dehydrogenase: AMC99_00476.
24. 3-Oxohexanoyl-CoA <=> Butanoyl-CoA + Acetyl-CoA. Acetyl-CoA + Butanoyl-CoA <=> CoA + 3-Oxohexanoyl-CoA (R01177, EC 2.3.1.16, 2.3.1.9). Catalysed by acetyl-CoA C-acetyltransferase: AMC99_00478, AMC99_01263, AMC99_01936, AMC99_02174, AMC99_02175, AMC99_02360, AMC99_02372.
25. Butanoyl-CoA <=> Crotonoyl-CoA. Butanoyl-CoA + FAD <=> FADH2 + Crotonoyl-CoA (R01175, EC 1.3.8.7). Catalysed by acyl-CoA dehydrogenase: AMC99_00142, AMC99_00154, AMC99_00422, AMC99_00485, AMC99_00504, AMC99_01212, AMC99_01718, AMC99_01941, AMC99_02095.
26. Crotonoyl-CoA <=> (S)-3-Hydroxybutanoyl-CoA. (S)-3-Hydroxybutanoyl-CoA <=> Crotonoyl-CoA + H2O (R03026, EC 4.2.1.17). Catalysed by enoyl-CoA hydratase: AMC99_00342; enoyl-CoA hydratase: AMC99_00749.
27. (S)-3-Hydroxybutanoyl-CoA <=> Acetoacetyl-CoA. (S)-3-Hydroxybutanoyl-CoA + NAD+ <=> Acetoacetyl-CoA + NADH + H+ (R01975, EC 1.1.1.35). Catalysed by 3-hydroxyacyl-CoA dehydrogenase: AMC99_00476.
28. Acetoacetyl-CoA <=> Acetyl-CoA. 2 Acetyl-CoA <=> CoA + Acetoacetyl-CoA (R00238, EC 2.3.1.16, 2.3.1.9). Catalysed by acetyl-CoA C-acetyltransferase: AMC99_00478, AMC99_01263, AMC99_01936, AMC99_02174, AMC99_02175, AMC99_02360, AMC99_02372.

## Reaction sequence 3 (genes listed for only part of it)
1. Acetyl-CoA => Malonyl-CoA. ATP + Acetyl-CoA + HCO3- <=> ADP + Orthophosphate + Malonyl-CoA (R00742, EC 6.4.1.2). Catalysed by acetyl-CoA carboxylase, biotin carboxylase subunit: AMC99_00646; acetyl-CoA carboxylase carboxyl transferase subunit alpha: AMC99_00935; acetyl-CoA carboxylase carboxyl transferase subunit beta: AMC99_01444; acetyl-CoA carboxylase biotin carboxyl carrier protein: AMC99_00647.
2. Malonyl-CoA => Malonyl-[acyl-carrier protein]. Malonyl-CoA + Acyl-carrier protein <=> CoA + Malonyl-[acyl-carrier protein] (R01626, EC 2.3.1.39). Catalysed by [acyl-carrier-protein] S-malonyltransferase: AMC99_01385, AMC99_01676.
3. From the substrate of step 1: Acetyl-CoA => Acetyl-[acyl-carrier protein]. Reaction R01624. No gene is listed for this step.
4. Acetyl-[acyl-carrier protein] + Malonyl-[acyl-carrier protein] => Acetoacetyl-[acp]. Reaction R04355 (AMC99_00726), as in step 1 of reaction sequence 1.
- Alternative to steps 3-4: Acetyl-CoA + Malonyl-[acyl-carrier protein] => Acetoacetyl-[acp]. Acetyl-CoA + Malonyl-[acyl-carrier protein] <=> Acetoacetyl-[acp] + CoA + CO2 (R10707, EC 2.3.1.180). Catalysed by 3-oxoacyl-[acyl-carrier-protein] synthase III: AMC99_01634.

## Further reactions
- Hexadecanoic acid => Palmitoyl-CoA. ATP + Hexadecanoic acid + CoA <=> AMP + Palmitoyl-CoA + Diphosphate (R01280, EC 6.2.1.3). Catalysed by long-chain-fatty-acid---CoA ligase: AMC99_02506, AMC99_02584.
- Hexadecanoyl-[acp] => 3-Oxostearoyl-[acp]. Hexadecanoyl-[acp] + Malonyl-[acyl-carrier protein] <=> 3-Oxostearoyl-[acp] + Acyl-carrier protein + CO2 (R07762, EC 2.3.1.179). Catalysed by 3-oxoacyl-[acyl-carrier-protein] synthase II: AMC99_00726.
- 3-Oxostearoyl-[acp] => (3R)-3-Hydroxyoctadecanoyl-[acyl-carrier protein]. 3-Oxostearoyl-[acp] + NADPH + H+ <=> (3R)-3-Hydroxyoctadecanoyl-[acyl-carrier protein] + NADP+ (R07763, EC 1.1.1.100). Catalysed by 3-oxoacyl-[acyl-carrier protein] reductase: AMC99_01356, AMC99_01384, AMC99_01395, AMC99_01717, AMC99_02096.
- (3R)-3-Hydroxyoctadecanoyl-[acyl-carrier protein] => (2E)-Octadecenoyl-[acp]. (3R)-3-Hydroxyoctadecanoyl-[acyl-carrier protein] <=> (2E)-Octadecenoyl-[acp] + H2O (R07764, EC 2.3.1.-, 4.2.1.-). Catalysed by 3-hydroxyacyl-[acyl-carrier-protein] dehydratase: AMC99_00694.
- (2E)-Octadecenoyl-[acp] => Octadecanoyl-[acyl-carrier protein]. (2E)-Octadecenoyl-[acp] + NADH + H+ <=> Octadecanoyl-[acyl-carrier protein] + NAD+ (R07765, EC 1.3.1.9). Catalysed by enoyl-[acyl-carrier protein] reductase I: AMC99_02619; enoyl-[acyl-carrier protein] reductase II: AMC99_00013.

The pathway described above: Fatty acid metabolism - Altererythrobacter epoxidivorans
KEGG pathway aep01212
Class: Pathway map

## Modules complete in this genome
- beta-Oxidation, acyl-CoA synthesis (M00086)
- Fatty acid biosynthesis, initiation (M00082)
- Fatty acid biosynthesis, elongation (M00083)
- beta-Oxidation (M00087)
